One subsystem of Glutamicibacter_sp_S1_bc1_testmultiplegenomes (TheMEMOLab/SalmonMicrobialGenomeAtlas_SMGA), a genome-scale metabolic model of an organism or community that the file does not name: 18 reactions and 2 genes.
The model file names no subsystems; reactions are grouped by the subsystem or pathway that their identifiers have in BiGG, VMH, KEGG or MetaCyc, so a group may be only a fragment of its pathway.

1. phosphoenolpyruvate D arabinose 5 phosphate C 1 carboxyvinyltransferase phosphate hydrolysing 2 carboxy 2 oxoethyl forming, EC 2.5.1.55, 4.1.2.16
   H2O + Phosphoenolpyruvate + D-Arabinose 5-phosphate → Phosphate + 3-Deoxy-D-manno-octulosonate 8-phosphate  (cytosol)
   Genes: unknown gene

2. 3 Deoxy D manno octulosonate 8 phosphate 8 phosphohydrolase, EC 3.1.3.45
   H2O + 3-Deoxy-D-manno-octulosonate 8-phosphate → Phosphate + 3-Deoxy-D-manno-2-octulosonate  (cytosol)
   Genes: Glutamicibacter_sp._S1_bc1__testmultiplegenomes.RAST.CDS.1961

3. CTP 3 deoxy D manno octulosonate cytidylyltransferase, EC 2.7.7.38
   CTP + 3-Deoxy-D-manno-2-octulosonate → H+ + Diphosphate + CMP-3-deoxy-D-manno-octulosonate  (cytosol)
   Genes: unknown gene

4. CMP 3 deoxy D manno oct 2 ulosonate lipid IVA 3 deoxy D manno oct 2 ulosonate transferase, EC 2.4.99.12
   CMP-3-deoxy-D-manno-octulosonate + 2,3,2'3'-Tetrakis(beta-hydroxymyristoyl)-D-glucosaminyl-1,6-beta-D-glucosamine 1,4'-bisphosphate → H+ + CMP + KDO-lipid IV(A)  (cytosol)
   Genes: unknown gene

5. CMP 3 deoxy D manno oct 2 ulosonate KDO lipid IVA 3 deoxy D manno oct 2 ulosonate transferase, EC 2.4.99.13
   CMP-3-deoxy-D-manno-octulosonate + KDO-lipid IV(A) → H+ + CMP + KDO(2)-lipid IV(A)  (cytosol)
   Genes: unknown gene

6. R05146, EC 2.3.1.-, 2.3.1.241
   KDO(2)-lipid IV(A) + Dodecanoyl-ACP (n-C12:0ACP) → ACP + KDO(2)-lipid IV(A) with laurate  (cytosol)
   Genes: unknown gene

7. R05075, EC 2.3.1.-
   Myristoyl-ACP (n-C14:0ACP) + KDO(2)-lipid IV(A) with laurate → ACP + KDO(2)-lipid (A)  (cytosol)
   Genes: unknown gene

8. D glycero beta D manno heptose 7 phosphate aldose ketose isomerase, EC 5.3.1.28
   Sedoheptulose 7-phosphate → D-Glycero-D-manno-heptose 7-phosphate  (cytosol)
   Genes: unknown gene

9. ATP D glycero beta D manno heptose 7 phosphate 1 phosphotransferase, EC 2.7.1.167
   ATP + D-Glycero-D-manno-heptose 7-phosphate → H+ + ADP + D-Glycero-D-manno-heptose 1,7-bisphosphate  (cytosol)
   Genes: unknown gene

10. D glycero beta D manno heptose 1 7 bisphosphate 7 phosphohydrolase, EC 3.1.3.82
   H2O + D-Glycero-D-manno-heptose 1,7-bisphosphate → Phosphate + D-Glycero-D-manno-heptose 1-phosphate  (cytosol)
   Genes: unknown gene

11. ATP D glycero beta D manno heptose 1 phosphate adenylyltransferase, EC 2.7.7.70
   ATP + D-Glycero-D-manno-heptose 1-phosphate → Diphosphate + ADP-D-glycero-D-manno-heptose  (cytosol)
   Genes: unknown gene

12. ADP D glycero D manno heptose 6 epimerase, EC 5.1.3.20
   ADP-D-glycero-D-manno-heptose → ADP-L-glycero-D-manno-heptose  (cytosol)
   Genes: unknown gene

13. 3 Hydroxytetradecanoly acyl carrier protein UDP N acetyl glucosamine 3 O 3 hydroxytetradecanoyltransferase, EC 2.3.1.129
   H+ + UDP-N-acetyl-D-glucosamine + (R)-3-Hydroxytetradecanoyl-[acyl-carrier protein] → UDP-3-O-(3-hydroxytetradecanoyl)-N-acetylglucosamine + ACP  (cytosol)
   Genes: Glutamicibacter_sp._S1_bc1__testmultiplegenomes.RAST.CDS.3665

14. UDP 3 O 3R 3 hydroxymyristoyl N acetylglucosamine amidohydrolase, EC 3.5.1.108
   H2O + UDP-3-O-(3-hydroxytetradecanoyl)-N-acetylglucosamine → Acetate + UDP-3-O-(3-hydroxytetradecanoyl)-D-glucosamine  (cytosol)
   Genes: unknown gene

15. 3R 3 hydroxymyristoyl acyl carrier protein UDP 3 O 3R 3 hydroxymyristoyl alpha D glucosamine N acetyltransferase, EC 2.3.1.191
   UDP-3-O-(3-hydroxytetradecanoyl)-D-glucosamine + (R)-3-Hydroxytetradecanoyl-[acyl-carrier protein] → UDP-2,3-bis(3-hydroxytetradecanoyl)glucosamine + ACP  (cytosol)
   Genes: unknown gene

16. UDP 2 3 bis3R 3 hydroxymyristoyl alpha D glucosamine 2 3 bis3R 3 hydroxymyristoyl beta D glucosaminyl 1 phosphate phosphohydrolase, EC 3.6.1.54
   H2O + UDP-2,3-bis(3-hydroxytetradecanoyl)glucosamine → 2 H+ + UMP + 2,3-Bis(3-hydroxytetradecanoyl)-beta-D-glucosaminyl 1-phosphate  (cytosol)
   Genes: unknown gene

17. UDP 2 3 bis3 hydroxytetradecanoylglucosamine 2 3 bis 3 hydroxytetradecanoyl alpha D glucosaminyl 1 phosphate 2 3 bis3 hydroxytetradecanoyl glucosaminyltransferase, EC 2.4.1.182
   UDP-2,3-bis(3-hydroxytetradecanoyl)glucosamine + 2,3-Bis(3-hydroxytetradecanoyl)-beta-D-glucosaminyl 1-phosphate → UDP + Lipid A Disaccharide  (cytosol)
   Genes: unknown gene

18. ATP 2 3 2 3 tetrakis3 hydroxytetradecanoyl D glucosaminyl beta D 1 6 glucosaminyl alpha phosphate 4 O phosphotransferase, EC 2.7.1.130
   ATP + Lipid A Disaccharide → H+ + ADP + 2,3,2'3'-Tetrakis(beta-hydroxymyristoyl)-D-glucosaminyl-1,6-beta-D-glucosamine 1,4'-bisphosphate  (cytosol)
   Genes: unknown gene

Genes: Glutamicibacter_sp._S1_bc1__testmultiplegenomes.RAST.CDS.1961, Glutamicibacter_sp._S1_bc1__testmultiplegenomes.RAST.CDS.3665

Subsystem: Lipopolysaccharide biosynthesis